One subsystem of GCF_964063155.1_Pediococcus_parvulus_IOEB-9646_protein_gapfilled_noO2_appliedMedium (Shinzen31/content), a genome-scale metabolic model of an organism or community that the file does not name: 8 reactions and 5 genes.
The model file names no subsystems; reactions are grouped by the subsystem or pathway that their identifiers have in BiGG, VMH, KEGG or MetaCyc, so a group may be only a fragment of its pathway.

1. fatty-acyl-ACP hydrolase, EC 3.1.2.-, 3.1.2.14
   Octanoyl-ACP + H2O -> octanoate + H+ + ACP  (cytosol)
   Genes: WP_057784479.1

2. acetyl-CoA:[acyl-carrier-protein] S-acetyltransferase, EC 2.3.1.179, 2.3.1.180, 2.3.1.38
   Acetyl-CoA + ACP <-> Acetyl-ACP + CoA  (cytosol)
   Genes: WP_057783534.1

3. Malonyl-CoA:[acyl-carrier-protein] S-malonyltransferase, EC 2.3.1.39, 2.3.1.85, 2.3.1.86
   H+ + Malonyl-CoA + ACP <-> CoA + Malonyl-acyl-carrierprotein-  (cytosol)
   Genes: WP_057783534.1

4. FabH, EC 2.3.1.180
   Malonyl-acyl-carrierprotein- + Acetyl-CoA -> Acetoacetyl-ACP + CoA + CO2  (cytosol)
   Genes: WP_367365653.1

5. fatty-acyl-ACP hydrolase, EC 3.1.2.-, 3.1.2.14
   Decanoyl-ACP + H2O -> Decanoate + H+ + ACP  (cytosol)
   Genes: WP_057784479.1

6. Acetyl-CoA:carbon-dioxide ligase (ADP-forming), EC 6.4.1.2
   ATP + Acetyl-CoA + H2CO3 -> ADP + Phosphate + H+ + Malonyl-CoA  (cytosol)
   Genes: WP_068806221.1 or WP_057784537.1

7. Dodecanoyl-[acyl-carrier-protein] hydrolase, EC 3.1.2.14, 3.1.2.21
   H2O + Dodecanoyl-ACP -> H+ + ddca + ACP  (cytosol)
   Genes: WP_057784479.1

8. Oleoyl-[acyl-carrier-protein] hydrolase, EC 2.3.1.85, 3.1.2.14
   hexadecanoyl-acp + H2O -> Palmitate + ACP  (cytosol)
   Genes: WP_057784479.1

Genes: WP_057783534.1, WP_057784479.1, WP_367365653.1, WP_068806221.1, WP_057784537.1

Subsystem: Fatty acid biosynthesis